AGORA 1.03 Bacteroides fragilis 638R: Glycine, serine, alanine, and threonine metabolism
Organism: Bacteroides fragilis 638R
19 reactions and 22 genes.

reaction | equation | compartment | EC | gene rule | PMID
aspartate kinase, irreversible | L-aspartate(1-) + ATP => 4-Phospho-L-aspartate + ADP | cytosol | - | 862962.26.peg.2984 or 862962.26.peg.4252 or 862962.26.peg.588 or 862962.26.peg.623 | -
aspartate-semialdehyde dehydrogenase | L-Aspartate 4-semialdehyde + Nicotinamide adenine dinucleotide phosphate + hydrogenphosphate <=> 4-Phospho-L-aspartate + proton + Nicotinamide adenine dinucleotide phosphate - reduced | cytosol | 1.2.1.11 | 862962.26.peg.458 | -
Choline sulfate sulfohydrolase | Choline sulfate + Water => Choline + proton + sulfate | cytosol | 3.1.6.6 | 862962.26.peg.67 or 862962.26.peg.881 | -
homoserine dehydrogenase (NADH) | L-homoserine + Nicotinamide adenine dinucleotide <=> L-Aspartate 4-semialdehyde + proton + Nicotinamide adenine dinucleotide - reduced | cytosol | - | 862962.26.peg.623 | -
homoserine dehydrogenase (NADPH) | L-homoserine + Nicotinamide adenine dinucleotide phosphate <=> L-Aspartate 4-semialdehyde + proton + Nicotinamide adenine dinucleotide phosphate - reduced | cytosol | 1.1.1.3 | 862962.26.peg.623 | -
homoserine kinase | ATP + L-homoserine => ADP + proton + O-phosphonato-L-homoserine(2-) | cytosol | 2.7.1.39 | 862962.26.peg.2677 or 862962.26.peg.624 | -
Threonine Synthase | Water + O-phosphonato-L-homoserine(2-) => hydrogenphosphate + L-threonine | cytosol | 4.2.3.1 | 862962.26.peg.625 | -
Threonine aldolase | L-threonine => acetaldehyde + Glycine | cytosol | - | 862962.26.peg.3355 | -
glycine-cleavage complex | Glycine + proton + Lipoylprotein => S-Aminomethyldihydrolipoylprotein + carbon dioxide | cytosol | 1.4.4.2 | 862962.26.peg.2183 | -
glycine cleavage complex | S-Aminomethyldihydrolipoylprotein + 5,6,7,8-Tetrahydrofolate => Dihydrolipolprotein + 5,10-Methylenetetrahydrofolate + Ammonium | cytosol | 2.1.2.10 | 862962.26.peg.4432 and 862962.26.peg.1319 | -
glycine-cleavage complex | Dihydrolipolprotein + Nicotinamide adenine dinucleotide => proton + Lipoylprotein + Nicotinamide adenine dinucleotide - reduced | cytosol | 1.8.1.4 | 862962.26.peg.23 or (862962.26.peg.4432) or (862962.26.peg.4432 and 862962.26.peg.2183) | -
Glycine Hydroxymethyltransferase, Reversible | L-serine + 5,6,7,8-Tetrahydrofolate <=> Glycine + Water + 5,10-Methylenetetrahydrofolate | cytosol | 2.1.2.1 | 862962.26.peg.2362 | -
glycine C-acetyltransferase | Acetyl-CoA + Glycine <=> L-2-amino-3-oxobutanoic acid + Coenzyme A | cytosol | 2.3.1.29, 2.3.1.37 | 862962.26.peg.2962 | -
L-2-amino-3-oxobutanoate decarboxylation (spontaneous) | L-2-amino-3-oxobutanoic acid + proton => ammonioacetone + carbon dioxide | cytosol | 1.1.1.381 | - | -
L-threonine dehydrogenase | Nicotinamide adenine dinucleotide + L-threonine => L-2-amino-3-oxobutanoic acid + proton + Nicotinamide adenine dinucleotide - reduced | cytosol | 1.1.1.103 | 862962.26.peg.2961 | -
L-Threonine Deaminase | L-threonine => 2-Oxobutanoate + Ammonium | cytosol | 4.3.1.19 | - | -
3-Phospho-D-glycerateNAD+ 2-oxidoreductase | 3-Phospho-D-glycerate + Nicotinamide adenine dinucleotide <=> 3-phosphonatooxypyruvate(3-) + proton + Nicotinamide adenine dinucleotide - reduced | cytosol | - | 862962.26.peg.1940 or 862962.26.peg.2177 | -
Phosphoserine Transaminase | 3-phosphonatooxypyruvate(3-) + L-glutamate(1-) => 2-Oxoglutarate + O-Phospho-L-serine | cytosol | 2.6.1.52 | 862962.26.peg.2176 | -
Phosphoserine Phosphatase (L-Serine) | Water + O-Phospho-L-serine => hydrogenphosphate + L-serine | cytosol | 3.1.3.3 | 862962.26.peg.2456 | -

Genes: 862962.26.peg.458, 862962.26.peg.2984, 862962.26.peg.4252, 862962.26.peg.588, 862962.26.peg.623, 862962.26.peg.67, 862962.26.peg.881, 862962.26.peg.2183, 862962.26.peg.4432, 862962.26.peg.1319, 862962.26.peg.23, 862962.26.peg.2362, 862962.26.peg.2962, 862962.26.peg.2677, 862962.26.peg.624, 862962.26.peg.1940, 862962.26.peg.2177, 862962.26.peg.2176, 862962.26.peg.2456, 862962.26.peg.3355, 862962.26.peg.2961, 862962.26.peg.625